SRR9220527.asm1 (Gibbons-Lab/2021_microbiome_course_data): Nucleotide Metabolism
Organism: an organism or community that the file does not name
50 reactions and 21 genes.
The model file names no subsystems; reactions are grouped by the subsystem or pathway that their identifiers have in BiGG, VMH, KEGG or MetaCyc, so a group may be only a fragment of its pathway.

- AMP + Inorganic triphosphate <=> ADP + Diphosphate in the cytosol. Adenylate kinase (Inorganic triphosphate) (EC 2.7.4.3), encoded by k141_22_94.
- AMP + Inorganic triphosphate <=> ADP + Diphosphate in the cytosol. Adenylate kinase (Inorganic triphosphate), encoded by k141_22_94.
- ADPribose + H2O => AMP + Alpha-D-Ribose 5-phosphate + 2 H+ in the cytosol. ADPribose diphosphatase, encoded by k141_48_7.
- 5-amino-1-(5-phospho-D-ribosyl)imidazole + ATP + Bicarbonate => 5-amino-1-(5-phospho-D-ribosyl)imidazole-4-carboxylate + ADP + H+ + Phosphate in the cytosol. NCAIR synthetase and NCAIR mutase, encoded by k141_43_30 and k141_43_31.
- ATP + Pyridoxamine => ADP + Pyridoxamine 5'-phosphate + H+ in the cytosol. ATP pyridoxal 5'-phosphotransferase, encoded by k141_30_8.
- ATP + CO2 + Ammonium => ADP + Carbamoyl phosphate + 2 H+ in the cytosol. Carbamate kinase, encoded by k141_27_59.
- L-Aspartate + Carbamoyl phosphate => N-Carbamoyl-L-aspartate + H+ + Phosphate in the cytosol. Aspartate carbamoyltransferase, encoded by k141_15_85.
- Cytidine + DTTP <=> CMP + DTDP + H+ in the cytosol. DTTP cytidine 5'-phosphotransferase, encoded by k141_50_135.
- DTTP + NAD+ <=> DTDP + NADP+ + H+ in the cytosol. NAD kinase dTTP, encoded by k141_2_46.
- CMP + H2O + H+ => Ammonium + UMP in the cytosol. CMP deaminase (EC 3.5.4.12), encoded by k141_32_22.
- ATP + Ammonium + UTP => ADP + CTP + 2 H+ + Phosphate in the cytosol. CTP synthase  NH3 (EC 6.3.4.2), encoded by k141_19_161.
- ATP + Cytidine => ADP + CMP + H+ in the cytosol. Cytidine kinase (ATP), encoded by k141_50_135.
- Cytidine + GTP => CMP + GDP + H+ in the cytosol. Cytidine kinase (GTP), encoded by k141_50_135.
- Cytidine + DGTP <=> CMP + DGDP + H+ in the cytosol. Cytidylate kinase (dCMP,dGTP), encoded by k141_50_135.
- Cytidine + DATP => CMP + DADP + H+ in the cytosol. DATP cytidine 5'-phosphotransferase, encoded by k141_50_135.
- ATP + Deoxyadenosine => ADP + DAMP + H+ in the cytosol. Deoxyadenosine kinase, encoded by k141_50_82.
- DATP + Uridine => DADP + UMP + H+ in the cytosol. DATP uridine 5'-phosphotransferase, encoded by k141_50_135.
- Cytidine + DCTP => CMP + DCDP + H+ in the cytosol. DCTP cytidine 5'-phosphotransferase, encoded by k141_50_135.
- ATP + Deoxyguanosine => ADP + DGMP + H+ in the cytosol. ATP deoxyguanosine 5'-phosphotransferase, encoded by k141_50_82.
- DGTP + Uridine => DGDP + UMP + H+ in the cytosol. DGTP uridine 5'-phosphotransferase, encoded by k141_50_135.
- (S)-Dihydroorotate + NAD+ => H+ + NADH + Orotate in the cytosol. Dihydoorotic acid dehydrogenase NAD, encoded by k141_15_89 and k141_15_90.
- ATP + Deoxyribose => 2-Deoxy-D-ribose 5-phosphate + ADP + H+ in the cytosol. Deoxyribokinase, encoded by k141_20_161.
- DTTP + Uridine => DTDP + UMP + H+ in the cytosol. DTTP uridine 5'-phosphotransferase, encoded by k141_50_135.
- Cytidine + DUTP => CMP + DUDP + H+ in the cytosol. DUTP cytidine 5'-phosphotransferase, encoded by k141_50_135.
- Deoxyuridine + Phosphate <=> 2-Deoxy-D-ribose 1-phosphate + Uracil in the cytosol. Deoxyuridine phosphorylase, encoded by k141_22_132 or k141_22_141.
- Deoxyadenosine + Phosphate <=> 2-Deoxy-D-ribose 1-phosphate + Adenine in the cytosol. Purine-nucleoside phosphorylase (Deoxyadenosine), encoded by k141_22_132.
- Deoxyguanosine + Phosphate <=> 2-Deoxy-D-ribose 1-phosphate + Guanine in the cytosol. Purine-nucleoside phosphorylase (Deoxyguanosine), encoded by k141_22_132.
- Deoxyinosine + Phosphate <=> 2-Deoxy-D-ribose 1-phosphate + Hypoxanthine in the cytosol. Purine-nucleoside phosphorylase (Deoxyinosine), encoded by k141_22_132.
- Inosine + Phosphate <=> Hypoxanthine + Alpha-D-Ribose 1-phosphate in the cytosol. Purine-nucleoside phosphorylase (Inosine), encoded by k141_22_132.
- Adenosine + Phosphate <=> Adenine + Alpha-D-Ribose 1-phosphate in the cytosol. Purine-nucleoside phosphorylase (Adenosine), encoded by k141_22_132.
- Phosphate + Xanthosine <=> Alpha-D-Ribose 1-phosphate + Xanthine in the cytosol. Purine-nucleoside phosphorylase (Xanthosine), encoded by k141_22_132.
- Cytidine + Phosphate <=> Cytosine + Alpha-D-Ribose 1-phosphate in the cytosol. Pyrimidine-nucleoside phosphorylase (cytosine), encoded by k141_22_141.
- DUTP + Uridine => DUDP + UMP + H+ in the cytosol. DUTP uridine 5'-phosphotransferase, encoded by k141_50_135.
- ATP + L-Glutamate + TRNA (Glu) => AMP + L-Glutamyl-tRNA(Glu) + Diphosphate in the cytosol. Glutamyl-tRNA synthetase, encoded by k141_17_65.
- 5-Methylcytosine + H2O + H+ => Ammonium + Thymine in the cytosol. 5-Methylcytosine aminohydrolase (EC 3.5.4.1), encoded by k141_42_97.
- DITP(4-) + H2O => DIMP C10H12N4O7P + Diphosphate + H+ in the cytosol. Nucleoside triphosphate pyrophosphorylase (ditp), encoded by k141_15_23.
- H2O + XTP => Diphosphate + Xanthosine 5'-phosphate + H+ in the cytosol. Nucleoside triphosphate pyrophosphorylase (xtp), encoded by k141_15_23.
- DGTP + H2O => DGMP + Diphosphate + H+ in the cytosol. Nucleoside triphosphate pyrophosphorylase (dgtp), encoded by k141_15_23.
- GTP + H2O => GMP + Diphosphate + H+ in the cytosol. Nucleoside triphosphate pyrophosphorylase (gtp), encoded by k141_15_23.
- H2O + UTP => Diphosphate + UMP + H+ in the cytosol. Nucleoside triphosphate pyrophosphorylase (utp), encoded by k141_15_23.
- H2O + ITP => IMP + Diphosphate + H+ in the cytosol. Nucleoside triphosphate pyrophosphorylase (itp), encoded by k141_15_23.
- Guanosine + Phosphate => Guanine + Alpha-D-Ribose 1-phosphate in the cytosol. Purine-nucleoside phosphorylase (Guanosine), encoded by k141_22_132.
- Phosphate + Uridine => Alpha-D-Ribose 1-phosphate + Uracil in the cytosol. Pyrimidine-nucleoside phosphorylase (uracil), encoded by k141_22_141.
- Cytidine + UTP => CMP + UDP + H+ in the cytosol. UTP cytidine 5'-phosphotransferase, encoded by k141_50_135.
- DCTP + Uridine => DCDP + UMP + H+ in the cytosol. DCTP uridine 5'-phosphotransferase, encoded by k141_50_135.
- Uridine + UTP => UDP + UMP + H+ in the cytosol. UTP uridine 5'-phosphotransferase, encoded by k141_50_135.
- ATP + Uridine => ADP + UMP + H+ in the cytosol. Uridine kinase (ATP:Uridine), encoded by k141_50_135.
- GTP + Uridine => GDP + UMP + H+ in the cytosol. Uridine kinase (GTP:Uridine), encoded by k141_50_135.
- ITP + Uridine => IDP + UMP + H+ in the cytosol. Uridine kinase (ITP:Uridine), encoded by k141_50_135.
- Cytidine + ITP => CMP + IDP + H+ in the cytosol. ITP cytidine 5'-phosphotransferase, encoded by k141_30_82.